One subsystem of Lactobacillus casei strain 844_LCAS (Tjmoutinho/Lactobacillus), a genome-scale metabolic model of Lacticaseibacillus casei: 10 reactions and 9 genes.
The model file names no subsystems; reactions are grouped by the subsystem or pathway that their identifiers have in BiGG, VMH, KEGG or MetaCyc, so a group may be only a fragment of its pathway.

1. N-Ribosylnicotinamide:orthophosphate ribosyltransferase, EC 2.4.2.1
   Phosphate + N-Ribosylnicotinamide <=> H+ + Nicotinamide + Ribose 1-phosphate  (cytosol)
   Genes: 1582__SBML_DOTSBML_DOT__peg.122

2. Nicotinamide amidohydrolase, EC 3.5.1.19, 3.5.1.4
   H2O + Nicotinamide => NH3 + Niacin  (cytosol)
   Genes: 1582__SBML_DOTSBML_DOT__peg.726

3. Nicotinate D-ribonucleoside:orthophosphate ribosyltransferase, EC 2.4.2.1
   Phosphate + Nicotinate D-ribonucleoside <=> H+ + Niacin + Ribose 1-phosphate  (cytosol)
   Genes: 1582__SBML_DOTSBML_DOT__peg.122

4. Nicotinate D-ribonucleotide:diphosphate phosphoribosyltransferase, EC 2.4.2.11
   PPi + Nicotinate ribonucleotide <=> PRPP + Niacin  (cytosol)
   Genes: 1582__SBML_DOTSBML_DOT__peg.725 or 1582__SBML_DOTSBML_DOT__peg.926

5. Nicotinate-nucleotide:pyrophosphate phosphoribosyltransferase (carboxylating), EC 2.4.2.19
   H+ + PRPP + Quinolinate => CO2 + PPi + Nicotinate ribonucleotide  (cytosol)
   Genes: 1582__SBML_DOTSBML_DOT__peg.959

6. ATP:nicotinamide-nucleotide adenylyltransferase, EC 2.7.7.1, 2.7.7.18
   ATP + Nicotinate ribonucleotide <=> PPi + Deamido-NAD  (cytosol)
   Genes: 1582__SBML_DOTSBML_DOT__peg.189 or 1582__SBML_DOTSBML_DOT__peg.189

7. deamido-NAD+:ammonia ligase (AMP-forming), EC 6.3.1.5, 6.3.5.1
   ATP + NH3 + Deamido-NAD => NAD + PPi + AMP + 2 H+  (cytosol)
   Genes: 1582__SBML_DOTSBML_DOT__peg.928

8. ATP:N-ribosylnicotinamide 5'-phosphotransferase, EC 2.7.1.22
   ATP + N-Ribosylnicotinamide <=> ADP + H+ + Nicotinamide ribonucleotide  (cytosol)
   Genes: 1582__SBML_DOTSBML_DOT__peg.2443

9. ATP:nicotinamide-nucleotide adenylyltransferase, EC 2.7.7.1, 2.7.7.18
   ATP + Nicotinamide ribonucleotide <=> NAD + PPi  (cytosol)
   Genes: 1582__SBML_DOTSBML_DOT__peg.189

10. ATP:NAD+ 2'-phosphotransferase, EC 2.7.1.23
   ATP + NAD <=> NADP + ADP + H+  (cytosol)
   Genes: 1582__SBML_DOTSBML_DOT__peg.1988

Subsystem: Nicotinate and nicotinamide metabolism